One subsystem of Path2Models BMID000000141747, a genome-scale metabolic model of Prochlorococcus marinus (strain MIT 9301): 24 reactions and 15 genes.
The model assigns no subsystems; reactions are grouped by the KEGG pathway of their KEGG reaction, so a group may be only a fragment of its pathway. Arrows are two-way because the pipeline did not curate directions.

1. 5-phosphoribosylamine:diphosphate phospho-alpha-D-ribosyltransferase (glutamate-amidating), EC 2.4.2.14
   H2O + L-glutamine zwitterion + 5-phosphoribosyl diphosphate <-> diphosphate(3-) + 5-phosphonato-D-ribosylaminium(1-) + L-glutamate  (intracellular)
   Genes: P9301_00031

2. hydrogen-carbonate:L-glutamine amido-ligase (ADP-forming, carbamate-phosphorylating), EC 6.3.5.5
   H2O + 2 ATP + L-glutamine zwitterion + bicarbonate <-> 2 H(+) + carbamoyl phosphate(2-) + 2 ADP + L-glutamate + phosphate  (intracellular)
   Genes: P9301_09071 or P9301_10451

3. carbamoyl-phosphate:L-aspartate carbamoyltransferase, EC 2.1.3.2
   H(+) + N-carbamoyl-L-aspartate(2-) + phosphate <-> carbamoyl phosphate(2-) + L-aspartate(1-)  (intracellular)
   Genes: P9301_02551

4. IMP:L-aspartate ligase (GDP-forming), EC 6.3.4.4
   H(+) + IMP(2-) + L-aspartate(1-) + GTP <-> 2 H(+) + GDP(2-) + N(6)-(1,2-dicarboxylatoethyl)-AMP(4-) + phosphate  (intracellular)
   Genes: P9301_05331

5. N6-(1,2-dicarboxyethyl)AMP AMP-lyase (fumarate-forming), EC 4.3.2.2
   AMP + fumarate(2-) <-> N(6)-(1,2-dicarboxylatoethyl)-AMP(4-)  (intracellular)
   Genes: P9301_16551

6. N-Acetyl-L-aspartate amidohydrolase, EC 3.5.1.15
   H2O + N-acetyl-L-aspartate(2-) <-> acetate + L-aspartate(1-)  (intracellular)
   Genes: P9301_02431

7. L-Asparagine amidohydrolase, EC 3.5.1.1, 3.5.1.38, 3.5.5.4
   NH4(+) + L-aspartate(1-) <-> L-asparagine zwitterion + H2O  (intracellular)
   Genes: P9301_10491

8. L-aspartate:ammonia ligase (AMP-forming), EC 6.3.1.1, 6.3.5.4
   H(+) + diphosphate(3-) + AMP + L-asparagine zwitterion <-> NH4(+) + ATP + L-aspartate(1-)  (intracellular)
   Genes: P9301_10491

9. L-Aspartic acid:oxygen oxidoreductase (deaminating), EC 1.4.3.15, 1.4.3.16, 1.4.3.2
   H2O + dioxygen + L-aspartate(1-) <-> NH4(+) + hydrogen peroxide + oxaloacetate  (intracellular)
   Genes: P9301_01151

10. L-Glutamate:ammonia ligase (ADP-forming), EC 6.3.1.2
   H(+) + L-glutamine zwitterion + ADP + phosphate <-> NH4(+) + ATP + L-glutamate  (intracellular)
   Genes: P9301_09391

11. L-Aspartate:2-oxoglutarate aminotransferase, EC 2.6.1.1
   oxaloacetate + L-glutamate <-> 2-oxoglutarate + L-aspartate(1-)  (intracellular)
   Genes: P9301_07271

12. L-glutamate:NAD+ oxidoreductase (transaminating), EC 1.4.1.14
   H(+) + NADH(2-) + 2-oxoglutarate + L-glutamine zwitterion <-> NAD(+) + 2 L-glutamate  (intracellular)
   Genes: P9301_07271

13. L-glutamine:D-fructose-6-phosphate isomerase (deaminating), EC 2.6.1.16
   L-glutamine zwitterion + beta-D-fructofuranose 6-phosphate(2-) <-> 2-ammonio-2-deoxy-D-glucopyranose 6-phosphate(1-) + L-glutamate  (intracellular)
   Genes: P9301_17991

14. L-Glutamine amidohydrolase, EC 1.4.1.13, 1.4.7.1, 3.5.1.2, 3.5.1.38, 4.3.3.6, 6.3.5.4, 6.3.5.5
   H2O + L-glutamine zwitterion <-> NH4(+) + L-glutamate  (intracellular)
   Genes: P9301_09391

15. L-aspartate:L-glutamine amido-ligase (AMP-forming), EC 6.3.5.4
   H2O + ATP + L-glutamine zwitterion + L-aspartate(1-) <-> H(+) + diphosphate(3-) + AMP + L-asparagine zwitterion + L-glutamate  (intracellular)
   Genes: P9301_10491

16. L-Glutamate:NADP+ oxidoreductase (transaminating), EC 1.4.1.13
   H(+) + 2-oxoglutarate + L-glutamine zwitterion + NADPH <-> NADP(+) + 2 L-glutamate  (intracellular)
   Genes: P9301_07271

17. L-glutamate:NAD+ oxidoreductase (deaminating), EC 1.4.1.2, 1.4.1.3, 1.4.1.4
   H2O + NAD(+) + L-glutamate <-> H(+) + NADH(2-) + NH4(+) + 2-oxoglutarate  (intracellular)
   Genes: P9301_07271

18. L-Glutamate:NADP+ oxidoreductase (deaminating), EC 1.4.1.13, 1.4.1.2, 1.4.1.3, 1.4.1.4
   H2O + NADP(+) + L-glutamate <-> H(+) + NH4(+) + 2-oxoglutarate + NADPH  (intracellular)
   Genes: P9301_07271

19. L-Alanine:2-oxoglutarate aminotransferase, EC 2.6.1.2
   pyruvate + L-glutamate <-> 2-oxoglutarate + L-alanine zwitterion  (intracellular)
   Genes: P9301_09401 or P9301_07271

20. L-Alanine:glyoxylate aminotransferase, EC 2.6.1.44
   pyruvate + glycine <-> L-alanine zwitterion + glyoxylate  (intracellular)
   Genes: P9301_09401

21. L-Alanine:NAD+ oxidoreductase (deaminating), EC 1.4.1.1
   H2O + L-alanine zwitterion + NAD(+) <-> H(+) + NADH(2-) + NH4(+) + pyruvate  (intracellular)
   Genes: P9301_09401

22. L-alanine:oxaloacetate aminotransferase, EC 2.6.1.12
   pyruvate + L-aspartate(1-) <-> L-alanine zwitterion + oxaloacetate  (intracellular)
   Genes: P9301_09401

23. L-Citrulline:L-aspartate ligase (AMP-forming), EC 6.3.4.5
   H(+) + diphosphate(3-) + AMP + (N(omega)-L-arginino)succinate(1-) <-> L-citrulline zwitterion + ATP + L-aspartate(1-)  (intracellular)
   Genes: P9301_18981

24. 2-(Nomega-L-arginino)succinate arginine-lyase (fumarate-forming), EC 4.3.2.1
   L-argininium(1+) + fumarate(2-) <-> (N(omega)-L-arginino)succinate(1-)  (intracellular)
   Genes: P9301_00111

Subsystem: Alanine, aspartate and glutamate metabolism